Lipopolysaccharide biosynthesis in Laribacter hongkongensis (strain HLHK9)
Subsystem of Path2Models BMID000000141110, a genome-scale metabolic model of Laribacter hongkongensis (strain HLHK9). It holds 18 reactions and 28 genes.
The model assigns no subsystems; reactions are grouped by the KEGG pathway of their KEGG reaction, so a group may be only a fragment of its pathway. Arrows are two-way because the pipeline did not curate directions.

reaction | equation | compartment | EC | gene rule | PMID
MNXR4759_i: D-glycero-beta-D-manno-heptose-7-phosphate aldose-ketose-isomerase | sedoheptulose 7-phosphate(2-) ⇌ D-glycero-beta-D-manno-heptose 7-phosphate | intracellular | 5.3.1.28 | LHK_03022 | -
MNXR2786_i: D-glycero-beta-D-manno-heptose 1,7-bisphosphate 7-phosphohydrolase | D-glycero-beta-D-manno-heptose 1,7-bisphosphate + H2O ⇌ D-glycero-beta-D-manno-heptose 1-phosphate + phosphate | intracellular | 3.1.3.82 | LHK_00749 or MetaCyc_GHO5_761_MONOMER | -
MNXR55602_i: ATP:D-glycero-beta-D-manno-heptose 1-phosphate adenylyltransferase | H(+) + D-glycero-beta-D-manno-heptose 1-phosphate + ATP ⇌ diphosphate(3-) + ADP-D-glycero-D-manno-heptose(2-) | intracellular | 2.7.7.70 | MetaCyc_GHO5_901_MONOMER | -
MNXR55011_i: ADP-D-glycero-D-manno-heptose 6-epimerase | ADP-D-glycero-D-manno-heptose(2-) ⇌ ADP-L-glycero-beta-D-manno-heptose | intracellular | 5.1.3.20 | LHK_00875 or MetaCyc_GHO5_902_MONOMER | -
MNXR3174_i: CTP:3-deoxy-D-manno-octulosonate cytidylyltransferase | H(+) + diphosphate(3-) + CMP-3-deoxy-D-manno-octulosonate ⇌ CTP(3-) + 3-deoxy-D-manno-octulosonate | intracellular | 2.7.7.38 | LHK_01104 or MetaCyc_GHO5_1135_MONOMER | -
MNXR3175_i: 3-Deoxy-D-manno-octulosonate-8-phosphate 8-phosphohydrolase | phosphate + 3-deoxy-D-manno-octulosonate ⇌ 8-phosphonato-3-deoxy-D-manno-oct-2-ulosonate(3-) + H2O | intracellular | 3.1.3.45 | LHK_02021 or MetaCyc_GHO5_2049_MONOMER | -
MNXR3176_i: phosphoenolpyruvate:D-arabinose-5-phosphate C-(1-carboxyvinyl)transferase (phosphate-hydrolysing, 2-carboxy-2-oxoethyl-forming) | D-arabinose 5-phosphate + H2O + phosphoenolpyruvate ⇌ 8-phosphonato-3-deoxy-D-manno-oct-2-ulosonate(3-) + phosphate | intracellular | 2.5.1.55, 4.1.2.16 | LHK_00546 or MetaCyc_GHO5_554_MONOMER | -
MNXR37169_i: R05146 | (KDO)2-(lauroyl)-lipid IVA + holo-[acyl-carrier protein] ⇌ a dodecanoyl-[acp] + (KDO)2-lipid IVA | intracellular | 2.3.1.- | LHK_00580 or LHK_00581 or MetaCyc_GHO5_588_MONOMER or MetaCyc_GHO5_589_MONOMER | -
MNXR3620_i: CMP-3-deoxy-D-manno-oct-2-ulosonate:(KDO)-lipid IVA 3-deoxy-D-manno-oct-2-ulosonate transferase | H(+) + CMP + (KDO)2-lipid IVA ⇌ (KDO)-lipid IVA + CMP-3-deoxy-D-manno-octulosonate | intracellular | 2.4.99.13 | LHK_00015 or MetaCyc_GHO5_15_MONOMER | -
MNXR3619_i: CMP-3-deoxy-D-manno-oct-2-ulosonate:lipid IVA 3-deoxy-D-manno-oct-2-ulosonate transferase | H(+) + (KDO)-lipid IVA + CMP ⇌ lipid IVA(4-) + CMP-3-deoxy-D-manno-octulosonate | intracellular | 2.4.99.12 | LHK_00015 or MetaCyc_GHO5_15_MONOMER | -
MNXR5010_i: ATP:2,3,2',3'-tetrakis(3-hydroxytetradecanoyl)-D-glucosaminyl-beta-D-1,6-glucosaminyl-alpha-phosphate 4-O'-phosphotransferase | H(+) + lipid IVA(4-) + ADP ⇌ lipid A disaccharide + ATP | intracellular | 2.7.1.130 | LHK_01102 or MetaCyc_GHO5_1133_MONOMER | -
MNXR55674_i: UDP-2,3-bis(3-hydroxytetradecanoyl)glucosamine:2,3-bis-(3-hydroxytetradecanoyl)-alpha-D-glucosaminyl-1-phosphate 2,3-bis(3-hydroxytetradecanoyl)-glucosaminyltransferase | H(+) + lipid A disaccharide + UDP ⇌ UDP-2,3-bis(3-hydroxytetradecanoyl)-D-glucosamine(2-) + lipid X(2-) | intracellular | 2.4.1.182 | LHK_02278 or MetaCyc_GHO5_2308_MONOMER | -
MNXR5314_i: UDP-2,3-bis[(3R)-3-hydroxymyristoyl]-alpha-D-glucosamine 2,3-bis[(3R)-3-hydroxymyristoyl]-beta-D-glucosaminyl 1-phosphate phosphohydrolase | 2 H(+) + lipid X(2-) + UMP(2-) ⇌ UDP-2,3-bis(3-hydroxytetradecanoyl)-D-glucosamine(2-) + H2O | intracellular | 3.6.1.54 | LHK_01229 or MetaCyc_GHO5_1260_MONOMER | -
MNXR36061_i: (3R)-3-hydroxymyristoyl-[acyl-carrier protein]:UDP-3-O-[(3R)-3-hydroxymyristoyl]-alpha-D-glucosamine N-acetyltransferase | UDP-2,3-bis(3-hydroxytetradecanoyl)-D-glucosamine(2-) + holo-[acyl-carrier protein] ⇌ (3R)-3-Hydroxytetradecanoyl-[acyl-carrier protein] + UDP-3-O-[(3R)-3-hydroxytetradecanoyl]-D-glucosamine(1-) | intracellular | 2.3.1.191 | LHK_02281 | -
MNXR36064_i: (R)-3-Hydroxytetradecanoly-[acyl-carrier-protein]:UDP-N-acetyl-glucosamine 3-O-(3-hydroxytetradecanoyl)transferase | UDP-3-O-[(3R)-3-hydroxytetradecanoyl]-N-acetyl-alpha-D-glucosamine + holo-[acyl-carrier protein] ⇌ (3R)-3-Hydroxytetradecanoyl-[acyl-carrier protein] + UDP-N-acetyl-alpha-D-glucosamine(2-) | intracellular | 2.3.1.129 | LHK_02279 | -
MNXR56025_i: UDP-3-O-[(3R)-3-hydroxymyristoyl]-N-acetylglucosamine amidohydrolase | H2O + UDP-3-O-[(3R)-3-hydroxytetradecanoyl]-N-acetyl-alpha-D-glucosamine ⇌ UDP-3-O-[(3R)-3-hydroxytetradecanoyl]-D-glucosamine(1-) + acetate | intracellular | 3.5.1.108 | LHK_03049 or MetaCyc_GHO5_3109_MONOMER | -
MNXR9056_i: D-glycero-alpha-D-manno-heptose 1,7-bisphosphate 7-phosphohydrolase | H2O + D-glycero-alpha-D-manno-heptose 1,7-bisphosphate ⇌ D-glycero-alpha-D-manno-heptose 1-phosphate + phosphate | intracellular | 3.1.3.83 | LHK_00749 | -
MNXR19003_i: D-glycero-alpha-D-manno-heptose 7-phosphate aldose-ketose-isomerase | sedoheptulose 7-phosphate(2-) ⇌ D-glycero-alpha-D-manno-heptose 7-phosphate | intracellular | 5.3.1.28 | LHK_03022 | -

Genes: LHK_01104, MetaCyc_GHO5_1135_MONOMER, LHK_02021, MetaCyc_GHO5_2049_MONOMER, LHK_01102, MetaCyc_GHO5_1133_MONOMER, LHK_02278, MetaCyc_GHO5_2308_MONOMER, LHK_03022, LHK_00749, MetaCyc_GHO5_761_MONOMER, LHK_00580, LHK_00581, MetaCyc_GHO5_588_MONOMER, MetaCyc_GHO5_589_MONOMER, LHK_00015, MetaCyc_GHO5_15_MONOMER, LHK_00875, MetaCyc_GHO5_902_MONOMER, LHK_01229, MetaCyc_GHO5_1260_MONOMER, LHK_00546, MetaCyc_GHO5_554_MONOMER, LHK_02281, LHK_03049, MetaCyc_GHO5_3109_MONOMER, LHK_02279, MetaCyc_GHO5_901_MONOMER